EMBL GEMs Vibrio genomosp F10 str ZF 129: Methylglyoxal Metabolism
Organism: Vibrio genomosp F10 str ZF 129
4 reactions and 7 genes.
The model file names no subsystems; reactions are grouped by the subsystem or pathway that their identifiers have in BiGG, VMH, KEGG or MetaCyc, so a group may be only a fragment of its pathway.

reaction | equation | compartment | EC | gene rule | PMID
MGSA: Methylglyoxal synthase | Dihydroxyacetone phosphate => Methylglyoxal + Phosphate | cytosol | 4.2.3.3 | WP_017033696.1 (can also be spontaneous) | -
ALR2: Aldose reductase (methylglyoxal) | H+ + Methylglyoxal + Nicotinamide adenine dinucleotide phosphate - reduced => Acetol + Nicotinamide adenine dinucleotide phosphate | cytosol | 1.1.1.- | WP_017040251.1 or WP_017041948.1 | -
LGTHL: Lactoylglutathione lyase | Reduced glutathione + Methylglyoxal => (R)-S-Lactoylglutathione | cytosol | 4.4.1.5 | WP_017033160.1 or WP_017034828.1 | -
GLYOX: Hydroxyacylglutathione hydrolase | H2O + (R)-S-Lactoylglutathione => Reduced glutathione + H+ + D-Lactate | cytosol | 3.1.2.6 | WP_017039105.1 or WP_017041173.1 | -